One subsystem of KBase model GCF_000092125.1, a genome-scale metabolic model of Allomeiothermus silvanus DSM 9946: 3 reactions and 5 genes.
The model file names no subsystems; reactions are grouped by the subsystem or pathway that their identifiers have in BiGG, VMH, KEGG or MetaCyc, so a group may be only a fragment of its pathway.

reaction | equation | compartment | EC | gene rule | PMID
2C-methyl-D-erythritol 2,4 cyclodiphosphate dehydratase | NADH + H+ + 2-C-methyl-D-erythritol2-4-cyclodiphosphate → H2O + NAD + 1-Hydroxy-2-methyl-2-butenyl 4-diphosphate | cytosol | - | MESIL_RS03000 | -
thiazole phosphate synthesis | ATP + L-Tyrosine + L-Cysteine + 1-deoxy-D-xylulose5-phosphate → H2O + CO2 + PPi + AMP + L-Alanine + 2 H+ + 4-Methyl-5--2-phosphoethyl-thiazole + 4-Hydroxy-benzylalcohol | cytosol | - | MESIL_RS01870 and MESIL_RS08155 and MESIL_RS08005 and MESIL_RS01745 | -
S-adenosylmethione:2-demethylmenaquinone methyltransferase | S-Adenosyl-L-methionine + 2-Demethylmenaquinone 8 → S-Adenosyl-homocysteine + H+ + Menaquinone 8 | cytosol | - | - | -

Genes: MESIL_RS03000, MESIL_RS01870, MESIL_RS08155, MESIL_RS08005, MESIL_RS01745

Subsystem: Cofactor and Prosthetic Group Biosynthesis